One subsystem of B_fragilis_NCTC9343 (cumbof/muODE), a genome-scale metabolic model of an organism or community that the file does not name: 9 reactions and 2 genes.

1. ATP:thymidine 5'-phosphotransferase, EC 2.7.1.145, 2.7.1.21
   ATP + Thymidine => H+ + ADP + dTMP  (cytosol)
   Genes: NC_003228_3_554

2. TMDSf, EC 2.1.1.45
   5-10-Methylenetetrahydrofolate + dUMP + FMNH2 <=> H+ + FMN + Tetrahydrofolate + dTMP  (cytosol)
   Genes: NC_003228_3_3463

3. Cytidine aminohydrolase, EC 3.5.4.5
   H+ + H2O + Cytidine => NH3 + Uridine  (cytosol)

4. Deoxycytidine aminohydrolase, EC 3.5.4.5
   H+ + H2O + Deoxycytidine => NH3 + Deoxyuridine  (cytosol)

5. ATP:deoxyuridine 5'-phosphotransferase, EC 2.7.1.145, 2.7.1.21
   ATP + Deoxyuridine => H+ + ADP + dUMP  (cytosol)
   Genes: NC_003228_3_554

6. 5,10-Methylenetetrahydrofolate:dUMP C-methyltransferase, EC 2.1.1.45
   5-10-Methylenetetrahydrofolate + dUMP => Dihydrofolate + dTMP  (cytosol)
   Genes: NC_003228_3_3463

7. ATP:deoxynucleoside 5'-phosphotransferase, EC 2.7.1.145, 2.7.1.21
   ATP + Deoxynucleoside <=> ADP + Deoxynucleoside 5'-phosphate  (cytosol)
   Genes: NC_003228_3_554

8. 5'-deoxy-5-fluorocytidine aminohydrolase, EC 3.5.4.5
   H+ + H2O + 5'-Deoxy-5-fluorocytidine => NH3 + Doxifluridine  (cytosol)

9. ATP:5-fluorodeoxyuridine 5'-phosphotransferase, EC 2.7.1.145, 2.7.1.21
   ATP + Floxuridine => ADP + 5-Fluorodeoxyuridine monophosphate  (cytosol)
   Genes: NC_003228_3_554

Genes: NC_003228_3_554, NC_003228_3_3463

Subsystem: pyrimidine deoxyribonucleosides salvage